One subsystem of EMBL GEMs Fournierella massiliensis AM2, a genome-scale metabolic model of Fournierella massiliensis AM2: 3 reactions and 1 gene.
The model file names no subsystems; reactions are grouped by the subsystem or pathway that their identifiers have in BiGG, VMH, KEGG or MetaCyc, so a group may be only a fragment of its pathway.

1. Allantoinase, EC 3.5.2.5
   Allantoin + H2O => Allantoate + H+  (cytosol)
   Genes: WP_058966311.1

2. Nitrite Reductase (Ubiquinole-8, periplasm)
   3 Ubiquinol-8 [cytosol] + 2 H+ [periplasm] + Nitrite [periplasm] => 3 Ubiquinone-8 [cytosol] + 2 H2O [periplasm] + Ammonium [periplasm]

3. Ureidoglycolate hydrolase, EC 3.5.3.19
   2 H+ + H2O + (-)-Ureidoglycolate => CO2 + Glyoxylate + 2 Ammonium  (cytosol)

Subsystem: Nitrogen metabolism